# Metabolic pathways - Abrus precatorius (Indian licorice) (part 8 of 14)
KEGG pathway aprc01100
Organism: Abrus precatorius (Indian licorice) (Eukaryotes > Plants > Eudicots > Pea family)
Projected from a reference pathway through KEGG orthologs, so not all of it need apply to this organism.

Further reactions:
* Carbamoyl phosphate <=> N-Carbamoyl-L-aspartate. Carbamoyl phosphate + L-Aspartate <=> Orthophosphate + N-Carbamoyl-L-aspartate (R01397, EC 2.1.3.2). Catalysed by aspartate carbamoyltransferase catalytic subunit: 113847462, 113858291.
* N-Carbamoyl-L-aspartate <=> (S)-Dihydroorotate. (S)-Dihydroorotate + H2O <=> N-Carbamoyl-L-aspartate (R01993, EC 3.5.2.3). Catalysed by dihydroorotase: 113858942.
* (S)-Dihydroorotate <=> Orotate. (S)-Dihydroorotate + Quinone <=> Orotate + Hydroquinone (R01868, EC 1.3.5.2). Catalysed by dihydroorotate dehydrogenase: 113869690, 113873122.
* Orotate + 5-Phospho-alpha-D-ribose 1-diphosphate <=> Orotidine 5'-phosphate. Orotidine 5'-phosphate + Diphosphate <=> Orotate + 5-Phospho-alpha-D-ribose 1-diphosphate (R01870, EC 2.4.2.10). Catalysed by uridine monophosphate synthetase: 113853718, 113865437.
* Orotidine 5'-phosphate <=> UMP. Orotidine 5'-phosphate <=> UMP + CO2 (R00965, EC 4.1.1.23). Catalysed by uridine monophosphate synthetase: 113853718, 113865437.
* Starch <=> Maltodextrin. Starch + n H2O <=> (n+1) Maltodextrin (R11261, EC 3.2.1.68). Catalysed by isoamylase: 113853851, 113861659, 113865913.
* L-Threonine <=> 2-Oxobutanoate. L-Threonine <=> 2-Oxobutanoate + Ammonia (R00996, EC 4.3.1.19). Catalysed by threonine dehydratase: 113872586.
* L-Tyrosine <=> Tyramine. L-Tyrosine <=> Tyramine + CO2 (R00736, EC 4.1.1.28). Catalysed by aromatic-L-amino-acid/L-tryptophan decarboxylase: 113851345, 113853237, 113861307.
* (2R)-3-Sulfolactate <=> 3-Sulfopyruvate. (2R)-3-Sulfolactate + NAD+ <=> 3-Sulfopyruvate + NADH + H+ (R07136, EC 1.1.1.37). Catalysed by malate dehydrogenase: 113850251, 113871160, 113871346; malate dehydrogenase: 113846473, 113859114, 113864439, 113868377.
* O-Phospho-L-homoserine <=> L-Threonine. O-Phospho-L-homoserine + H2O <=> L-Threonine + Orthophosphate (R01466, EC 4.2.3.1). Catalysed by threonine synthase: 113847243, 113855022.
* 8-Amino-7-(carboxyamino)nonanoate <=> Dethiobiotin. 8-Amino-7-(carboxyamino)nonanoate + ATP <=> Dethiobiotin + ADP + Orthophosphate (R12934, EC 6.3.3.3). Catalysed by bifunctional dethiobiotin synthetase / spermidine---8-amino-7-oxononanoate transaminase: 113847062.
* N-Acetyl-alpha-D-galactosamine 1-phosphate <=> UDP-N-acetyl-D-galactosamine. UTP + N-Acetyl-alpha-D-galactosamine 1-phosphate <=> Diphosphate + UDP-N-acetyl-D-galactosamine (R10183, EC 2.7.7.83). Catalysed by UDP-N-acetylglucosamine/UDP-N-acetylgalactosamine diphosphorylase: 113857668.
* Testosterone <=> Dihydrotestosterone. Dihydrotestosterone + NADP+ <=> Testosterone + NADPH + H+ (R02497, EC 1.3.1.22). Catalysed by 3-oxo-5-alpha-steroid 4-dehydrogenase 3 / polyprenol reductase: 113864415.
* 1D-myo-Inositol 1,3,4,5-tetrakisphosphate <=> 1D-myo-Inositol 1,3,4-trisphosphate. 1D-myo-Inositol 1,3,4,5-tetrakisphosphate + H2O <=> 1D-myo-Inositol 1,3,4-trisphosphate + Orthophosphate (R03430, EC 3.1.3.56). Catalysed by type I inositol polyphosphate 5-phosphatase IP5P1/2: 113849325, 113868467.
* 1D-myo-Inositol 1,3,4-trisphosphate <=> D-myo-Inositol 3,4-bisphosphate. 1D-myo-Inositol 1,3,4-trisphosphate + H2O <=> D-myo-Inositol 3,4-bisphosphate + Orthophosphate (R03427, EC 3.1.3.57). Catalysed by 3'(2'), 5'-bisphosphate nucleotidase / inositol polyphosphate 1-phosphatase: 113857669.
* 1D-myo-Inositol 3-phosphate <=> myo-Inositol. 1D-myo-Inositol 3-phosphate + H2O <=> myo-Inositol + Orthophosphate (R01187, EC 3.1.3.25). Catalysed by myo-inositol-1(or 4)-monophosphatase: 113852426; inositol-phosphate phosphatase / L-galactose 1-phosphate phosphatase: 113846571, 113872664; inositol-phosphate phosphatase / L-galactose 1-phosphate phosphatase / histidinol-phosphatase: 113864744.
* L-Arginine <=> Agmatine. L-Arginine <=> Agmatine + CO2 (R00566, EC 4.1.1.19). Catalysed by arginine decarboxylase: 113864520, 113865971.
* N4-Acetylaminobutanal <=> 4-Acetamidobutanoate. N4-Acetylaminobutanal + NAD+ + H2O <=> 4-Acetamidobutanoate + NADH + H+ (R05050, EC 1.2.1.3). Catalysed by aldehyde dehydrogenase (NAD+): 113846165, 113849627, 113852533, 113853137, 113854044, 113857715, 113858445, 113865157, 113868887; aldehyde dehydrogenase family 7 member A1: 113866383.
* 5-Hydroxy-L-tryptophan <=> Serotonin. 5-Hydroxy-L-tryptophan <=> Serotonin + CO2 (R02701, EC 4.1.1.28). Catalysed by aromatic-L-amino-acid/L-tryptophan decarboxylase: 113851345, 113853237, 113861307.
* 3,4-Dihydroxy-L-phenylalanine <=> Dopamine. 3,4-Dihydroxy-L-phenylalanine <=> Dopamine + CO2 (R02080, EC 4.1.1.28). Catalysed by aromatic-L-amino-acid/L-tryptophan decarboxylase: 113851345, 113853237, 113861307.
* Adenylyl sulfate <=> 3'-Phosphoadenylyl sulfate. ATP + Adenylyl sulfate <=> ADP + 3'-Phosphoadenylyl sulfate (R00509, EC 2.7.1.25). Catalysed by adenylylsulfate kinase: 113857826, 113862686, 113868895; 3'-phosphoadenosine 5'-phosphosulfate synthase: 113867067, 113872178.
* 2,5-Dioxopentanoate <=> 2-Oxoglutarate. 2,5-Dioxopentanoate + NADP+ + H2O <=> 2-Oxoglutarate + NADPH + H+ (R00264, EC 1.2.1.3). Catalysed by aldehyde dehydrogenase (NAD+): 113846165, 113849627, 113852533, 113853137, 113854044, 113857715, 113858445, 113865157, 113868887.
* GMP <=> Guanosine. GMP + H2O <=> Guanosine + Orthophosphate (R01227, EC 3.1.3.5). Catalysed by 5'/3'-nucleotidase: 113850376, 113852991, 113854909, 113869340.
* Canthaxanthin <=> Phoenicoxanthin. Canthaxanthin + 2 Reduced ferredoxin + H+ + Oxygen <=> Phoenicoxanthin + 2 Oxidized ferredoxin + H2O (R07568, EC 1.14.15.24). Catalysed by beta-carotene 3-hydroxylase: 113867250, 113872335.
* Phoenicoxanthin <=> Astaxanthin. Phoenicoxanthin + 2 Reduced ferredoxin + H+ + Oxygen <=> Astaxanthin + 2 Oxidized ferredoxin + H2O (R07572, EC 1.14.15.24). Catalysed by beta-carotene 3-hydroxylase: 113867250, 113872335.
* L-Arogenate <=> L-Tyrosine. L-Arogenate + NADP+ <=> L-Tyrosine + CO2 + NADPH + H+ (R00733, EC 1.3.1.78). Catalysed by arogenate dehydrogenase (NADP+), plant: 113846444, 113847869, 113850503.
* alpha-D-Glucose 6-phosphate <=> D-Glucose 1-phosphate. D-Glucose 1-phosphate <=> alpha-D-Glucose 6-phosphate (R00959, EC 5.4.2.2). Catalysed by phosphoglucomutase: 113853636, 113871030.
* Phosphatidyl-N-methylethanolamine <=> Phosphatidyl-N-dimethylethanolamine. S-Adenosyl-L-methionine + Phosphatidyl-N-methylethanolamine <=> S-Adenosyl-L-homocysteine + Phosphatidyl-N-dimethylethanolamine (R03424, EC 2.1.1.71). Catalysed by phosphatidyl-N-methylethanolamine N-methyltransferase: 113857092.
* Phosphatidyl-N-dimethylethanolamine <=> Phosphatidylcholine. S-Adenosyl-L-methionine + Phosphatidyl-N-dimethylethanolamine <=> S-Adenosyl-L-homocysteine + Phosphatidylcholine (R01320, EC 2.1.1.71). Catalysed by phosphatidyl-N-methylethanolamine N-methyltransferase: 113857092.
* L-Glutamate 5-semialdehyde <=> L-Glutamate. L-Glutamate 5-semialdehyde + NADP+ + H2O <=> L-Glutamate + NADPH + H+ (R13148, EC 1.2.1.88). Catalysed by 1-pyrroline-5-carboxylate dehydrogenase: 113846979.
* N-Acetyl-D-glucosamine <=> N-Acetyl-D-glucosamine 6-phosphate. ATP + N-Acetyl-D-glucosamine <=> ADP + N-Acetyl-D-glucosamine 6-phosphate (R01201, EC 2.7.1.59). Catalysed by N-acetylglucosamine kinase: 113847147.
* D-Mannose <=> D-Mannose 6-phosphate. ATP + D-Mannose <=> ADP + D-Mannose 6-phosphate (R01326, EC 2.7.1.1). Catalysed by hexokinase: 113847361, 113849722, 113854835, 113858108, 113867192, 113869561, 113869588.
* Lactosylceramide <=> Globotriaosylceramide. UDP-D-galactose + Lactosylceramide <=> UDP + Globotriaosylceramide (R05960, EC 2.4.1.228). Catalysed by lactosylceramide 4-alpha-galactosyltransferase: 113850181, 113852071, 113862429.
* UDP-glucuronate <=> UDP-D-galacturonate (R01385, EC 5.1.3.6). Catalysed by UDP-glucuronate 4-epimerase: 113846282, 113849052, 113849118, 113849752, 113864932, 113869128.
* Hexadecanoic acid <=> Palmitoyl-CoA. ATP + Hexadecanoic acid + CoA <=> AMP + Palmitoyl-CoA + Diphosphate (R01280, EC 6.2.1.3). Catalysed by long-chain-fatty-acid---CoA ligase: 113845915, 113848890, 113853656, 113853704, 113854547, 113863402, 113865810, 113869321, 113869851, 113872056, 113873547, 113874712.
* Ubiquinone + NADH + H+ => Ubiquinol + NAD+. Ubiquinone + NADH + H+ + 4 H+ <=> Ubiquinol + NAD+ + 4 H+ (R11945, EC 7.1.1.2). Catalysed by NADH-ubiquinone oxidoreductase chain 1: 113851155; NADH dehydrogenase (ubiquinone) Fe-S protein 1: 113849831; NADH dehydrogenase (ubiquinone) Fe-S protein 7: 113847985, 113865284; NADH dehydrogenase (ubiquinone) Fe-S protein 8: 113847440; NADH dehydrogenase (ubiquinone) flavoprotein 1: 113872396; NADH dehydrogenase (ubiquinone) flavoprotein 2: 113853615; NAD(P)H-quinone oxidoreductase subunit 1: 113873718, ndhA (54634441); NAD(P)H-quinone oxidoreductase subunit 2: ndhB (54634420), ndhB (54634455); NAD(P)H-quinone oxidoreductase subunit 3: ndhC (54634471); NAD(P)H-quinone oxidoreductase subunit 4: 113851888, ndhD (54634436); NAD(P)H-quinone oxidoreductase subunit 4L: ndhE (54634438); NAD(P)H-quinone oxidoreductase subunit 5: ndhF (54634432); NAD(P)H-quinone oxidoreductase subunit 6: 113845863, 113853030, 113853038, 113859934, 113860040, 113860123, 113860200, 113860278, 113860444, 113870336, 113871135, ndhG (54634439); NAD(P)H-quinone oxidoreductase subunit H: ndhH (54634442); NAD(P)H-quinone oxidoreductase subunit I: 113863034, 113863109, ndhI (54634440); NAD(P)H-quinone oxidoreductase subunit J: 113868903, ndhJ (54634473); NAD(P)H-quinone oxidoreductase subunit K: 113852436, 113853514, 113856942, 113860652, 113860720, 113871020, 113872221, 113872351, 113872423, ndhK (54634472).
* Ubiquinone + Succinate <=> Ubiquinol + Fumarate (R13223, EC 1.3.5.1). Catalysed by succinate dehydrogenase (ubiquinone) flavoprotein subunit: 113857609, 113868512; succinate dehydrogenase (ubiquinone) iron-sulfur subunit: 113861522.
* D-Ribose 5-phosphate <=> 5-Phospho-alpha-D-ribose 1-diphosphate. ATP + D-Ribose 5-phosphate <=> AMP + 5-Phospho-alpha-D-ribose 1-diphosphate (R01049, EC 2.7.6.1). Catalysed by ribose-phosphate pyrophosphokinase: 113848918, 113849691.
* (Glc)3 (GlcNAc)2 (Man)9 (PP-Dol)1 + Protein asparagine <=> Dolichyl diphosphate + (Glc)3 (GlcNAc)2 (Man)9 (Asn)1. Protein asparagine + G00008 <=> Dolichyl diphosphate + G00009 (R05976, EC 2.4.99.18). Catalysed by dolichyl-diphosphooligosaccharide---protein glycosyltransferase: 113867063, 113867227; dolichyl-diphosphooligosaccharide---protein glycosyltransferase subunit 1 (ribophorin I): 113864648, 113872402; dolichyl-diphosphooligosaccharide---protein glycosyltransferase subunit 2 (ribophorin II): 113861251, 113871259; dolichyl-diphosphooligosaccharide---protein glycosyltransferase subunit DAD1/OST2: 113872392; dolichyl-diphosphooligosaccharide---protein glycosyltransferase subunit DDOST/WBP1: 113865292.
* ADP + Orthophosphate <=> ATP + H2O. ATP + H2O <=> ADP + Orthophosphate (R00086, EC 3.6.1.15, 3.6.1.5). Catalysed by apyrase: 113857165, 113868415; nucleoside-triphosphatase: 113869569; apyrase: 113861190, 113861191, 113861192, 113866914.
* Plastoquinol + Oxidized plastocyanin => Plastoquinone + Reduced plastocyanin. Plastoquinol + 2 Oxidized plastocyanin + 2 H+ <=> Plastoquinone + 2 Reduced plastocyanin + 4 H+ (R03817, EC 7.1.1.6). Catalysed by cytochrome b6-f complex iron-sulfur subunit: 113854039.
* Plastoquinone + H2O => Plastoquinol + Oxygen. 2 H2O + 2 Plastoquinone + 4 hn <=> Oxygen + 2 Plastoquinol (R09503, EC 1.10.3.9). Catalysed by photosystem II P680 reaction center D1 protein: 113862095, psbA (54634463); photosystem II P680 reaction center D2 protein: psbD (54634517).
* Reduced plastocyanin + Oxidized ferredoxin => Oxidized plastocyanin + Reduced ferredoxin. Reduced plastocyanin + Oxidized ferredoxin + hn <=> Oxidized plastocyanin + Reduced ferredoxin (R09542, EC 1.97.1.12). Catalysed by photosystem I P700 chlorophyll a apoprotein A1: psaA (54634509); photosystem I P700 chlorophyll a apoprotein A2: psaB (54634510); photosystem I iron-sulfur center: psaC (54634437).
* D-Ribose 5-phosphate + D-Glyceraldehyde 3-phosphate + L-Glutamine <=> Pyridoxal phosphate. D-Ribose 5-phosphate + D-Glyceraldehyde 3-phosphate + L-Glutamine <=> Pyridoxal phosphate + L-Glutamate + 3 H2O + Orthophosphate (R10089, EC 4.3.3.6). Catalysed by pyridoxal 5'-phosphate synthase pdxS subunit: 113847965, 113857106; pyridoxal 5'-phosphate synthase pdxT subunit: 113849133.
* L-Lysine <=> N6-(L-1,3-Dicarboxypropyl)-L-lysine. N6-(L-1,3-Dicarboxypropyl)-L-lysine + NADP+ + H2O <=> L-Lysine + 2-Oxoglutarate + NADPH + H+ (R00716, EC 1.5.1.8). Catalysed by alpha-aminoadipic semialdehyde synthase: 113847964.
* N6-(L-1,3-Dicarboxypropyl)-L-lysine <=> L-2-Aminoadipate 6-semialdehyde. N6-(L-1,3-Dicarboxypropyl)-L-lysine + NAD+ + H2O <=> L-Glutamate + L-2-Aminoadipate 6-semialdehyde + NADH + H+ (R02313, EC 1.5.1.9). Catalysed by alpha-aminoadipic semialdehyde synthase: 113847964.
* L-2-Aminoadipate 6-semialdehyde <=> L-2-Aminoadipate. L-2-Aminoadipate 6-semialdehyde + NAD+ + H2O <=> L-2-Aminoadipate + NADH + H+ (R03102, EC 1.2.1.31). Catalysed by aldehyde dehydrogenase family 7 member A1: 113866383.
* L-2-Aminoadipate 6-semialdehyde <=> L-2-Aminoadipate. L-2-Aminoadipate 6-semialdehyde + NADP+ + H2O <=> L-2-Aminoadipate + NADPH + H+ (R03103, EC 1.2.1.31). Catalysed by aldehyde dehydrogenase family 7 member A1: 113866383.
* 2-Oxoadipate <=> Glutaryl-CoA. 2-Oxoadipate + CoA + NAD+ <=> Glutaryl-CoA + CO2 + NADH + H+ (R01933, EC 1.2.1.-). Catalysed by dihydrolipoyl dehydrogenase: 113847044, 113847447, 113852947; 2-oxoglutarate dehydrogenase E2 component (dihydrolipoamide succinyltransferase): 113846339.
* Malonyl-[acyl-carrier protein] + Hexadecanoyl-[acp] <=> 3-Oxostearoyl-[acp]. Hexadecanoyl-[acp] + Malonyl-[acyl-carrier protein] <=> 3-Oxostearoyl-[acp] + Acyl-carrier protein + CO2 (R07762, EC 2.3.1.179). Catalysed by 3-oxoacyl-[acyl-carrier-protein] synthase II: 113855062, 113857741, 113872861, 113874892.
* 3-Oxostearoyl-[acp] <=> (3R)-3-Hydroxyoctadecanoyl-[acyl-carrier protein]. 3-Oxostearoyl-[acp] + NADPH + H+ <=> (3R)-3-Hydroxyoctadecanoyl-[acyl-carrier protein] + NADP+ (R07763, EC 1.1.1.100). Catalysed by 3-oxoacyl-[acyl-carrier protein] reductase: 113848948, 113855842, 113862884, 113867850, 113869358.
* (3R)-3-Hydroxyoctadecanoyl-[acyl-carrier protein] <=> (2E)-Octadecenoyl-[acp]. (3R)-3-Hydroxyoctadecanoyl-[acyl-carrier protein] <=> (2E)-Octadecenoyl-[acp] + H2O (R07764, EC 2.3.1.-, 4.2.1.-). Catalysed by 3-hydroxyacyl-[acyl-carrier-protein] dehydratase: 113845955, 113857463.
* (2E)-Octadecenoyl-[acp] <=> Octadecanoyl-[acyl-carrier protein]. (2E)-Octadecenoyl-[acp] + NADH + H+ <=> Octadecanoyl-[acyl-carrier protein] + NAD+ (R07765, EC 1.3.1.9). Catalysed by enoyl-[acyl-carrier protein] reductase I: 113849776, 113864978.
* Octadecanoyl-[acyl-carrier protein] <=> Octadecanoic acid. Octadecanoyl-[acyl-carrier protein] + H2O <=> Acyl-carrier protein + Octadecanoic acid (R08163, EC 3.1.2.14). Catalysed by fatty acyl-ACP thioesterase A: 113862792.
* Octanoyl-[acp] <=> Octanoic acid. Octanoyl-[acp] + H2O <=> Acyl-carrier protein + Octanoic acid (R08157, EC 3.1.2.21). Catalysed by fatty acyl-ACP thioesterase B: 113845895, 113845962, 113868476, 113868495, 113868516.
* Decanoyl-[acp] <=> Decanoic acid. Decanoyl-[acp] + H2O <=> Acyl-carrier protein + Decanoic acid (R08158, EC 3.1.2.21). Catalysed by fatty acyl-ACP thioesterase B: 113845895, 113845962, 113868476, 113868495, 113868516.
* Tetradecanoyl-[acp] <=> Tetradecanoic acid. Tetradecanoyl-[acp] + H2O <=> Acyl-carrier protein + Tetradecanoic acid (R08159, EC 3.1.2.14). Catalysed by fatty acyl-ACP thioesterase B: 113845895, 113845962, 113868476, 113868495, 113868516.
* Hexadecanoyl-[acp] <=> Hexadecanoic acid. Hexadecanoyl-[acp] + H2O <=> Acyl-carrier protein + Hexadecanoic acid (R01706, EC 3.1.2.14). Catalysed by fatty acyl-ACP thioesterase B: 113845895, 113845962, 113868476, 113868495, 113868516.
* Hexadecanoic acid <=> Palmitoyl-CoA. Palmitoyl-CoA + H2O <=> CoA + Hexadecanoic acid (R01274, EC 3.1.2.2, 3.1.2.22). Catalysed by acyl-coenzyme A thioesterase 1/2/4: 113849443, 113861748; palmitoyl-protein thioesterase: 113868617.
* Palmitoyl-CoA + Retinol <=> CoA + Retinyl palmitate (R02367, EC 2.3.1.76). Catalysed by diacylglycerol O-acyltransferase 1: 113846417, 113870784.
* Retinol <=> Retinal. Retinol + NAD+ <=> Retinal + NADH + H+ (R02124, EC 1.1.1.1). Catalysed by alcohol dehydrogenase: 113860726, 113867086; S-(hydroxymethyl)glutathione dehydrogenase / alcohol dehydrogenase: 113847783, 113860687, 113863929, 113865227, 113865492, 113872235.
* Links beta-Carotene and Zeaxanthin. beta-Carotene + 4 Reduced ferredoxin + 2 H+ + 2 Oxygen <=> Zeaxanthin + 4 Oxidized ferredoxin + 2 H2O (R09747, EC 1.14.15.24). Catalysed by beta-carotene 3-hydroxylase: 113867250, 113872335.
* Links Retinol and Retinyl ester. Acyl-CoA + Retinol <=> CoA + Retinyl ester (R02366, EC 2.3.1.76). Catalysed by diacylglycerol O-acyltransferase 1: 113846417, 113870784.
* 11-cis-Retinol <=> 11-cis-Retinyl palmitate. Palmitoyl-CoA + 11-cis-Retinol <=> CoA + 11-cis-Retinyl palmitate (R08381, EC 2.3.1.76). Catalysed by diacylglycerol O-acyltransferase 1: 113846417, 113870784.
* Retinol <=> Retinal. Retinol + NADP+ <=> Retinal + NADPH + H+ (R08379, EC 1.1.1.300). Catalysed by dehydrogenase/reductase SDR family member 4: 113847794, 113852896, 113870011; retinol dehydrogenase 12: 113860614.
* Hexadecanoic acid <=> 16-Hydroxypalmitate. Hexadecanoic acid + [Reduced NADPH---hemoprotein reductase] + Oxygen <=> 16-Hydroxypalmitate + [Oxidized NADPH---hemoprotein reductase] + H2O (R09451, EC 1.14.14.80, 1.14.-.-). Catalysed by fatty acid omega-hydroxylase: 113849994, 113854210; long-chain fatty acid omega-monooxygenase: 113851581.
* CoA <=> Acyl-carrier protein. CoA + Apo-[acyl-carrier protein] <=> Adenosine 3',5'-bisphosphate + Acyl-carrier protein (R01625, EC 2.7.8.-). Catalysed by 4'-phosphopantetheinyl transferase: 113858235, 113870905, 113871473.
* Pantetheine 4'-phosphate <=> Dephospho-CoA. Dephospho-CoA + H2O <=> Pantetheine 4'-phosphate + AMP (R03036, EC 3.6.1.9). Catalysed by ectonucleotide pyrophosphatase/phosphodiesterase family member 1/3: 113855768.
* Hexadecanoyl-[acp] <=> Hexadecenoyl-[acyl-carrier protein]. Hexadecanoyl-[acp] + 2 Reduced ferredoxin + Oxygen + 2 H+ <=> Hexadecenoyl-[acyl-carrier protein] + 2 Oxidized ferredoxin + 2 H2O (R08161, EC 1.14.19.2). Catalysed by acyl-[acyl-carrier protein] desaturase: 113846443, 113847159, 113857927.
* Hexadecenoyl-[acyl-carrier protein] <=> (9Z)-Hexadecenoic acid. Hexadecenoyl-[acyl-carrier protein] + H2O <=> Acyl-carrier protein + (9Z)-Hexadecenoic acid (R08162, EC 3.1.2.14). Catalysed by fatty acyl-ACP thioesterase A: 113862792.
* Acetyl-CoA <=> Malonyl-CoA. Malonyl-CoA <=> Acetyl-CoA + CO2 (R00233, EC 4.1.1.9). Catalysed by malonyl-CoA decarboxylase: 113868187.
* Malonyl-CoA <=> Very-long-chain 3-oxoacyl-CoA. Very-long-chain acyl-CoA + Malonyl-CoA <=> Very-long-chain 3-oxoacyl-CoA + CO2 + CoA (R10825, EC 2.3.1.199). Catalysed by 3-ketoacyl-CoA synthase: 113846124, 113846546, 113847218, 113848516, 113852264, 113853143, 113853168, 113855521, 113856393, 113858596, 113859551, 113861747, 113864888, 113864969, 113865496, 113866369, 113867204, 113870347, 113870930, 113871163, 113872014, 113872168, 113873736.
* Acetoacetyl-CoA <=> (S)-3-Hydroxybutanoyl-CoA. (S)-3-Hydroxybutanoyl-CoA + NADP+ <=> Acetoacetyl-CoA + NADPH + H+ (R01976, EC 1.1.1.157). Catalysed by 3-hydroxybutyryl-CoA dehydrogenase: 113865356.
* beta-Sitosterol <=> Stigmasterol. beta-Sitosterol + NADPH + H+ + Oxygen <=> Stigmasterol + NADP+ + 2 H2O (R07489, EC 1.14.19.41). Catalysed by sterol 22-desaturase: 113852140.
* Episterol <=> 5,7,24(28)-Ergostatrienol. Episterol + 2 Ferrocytochrome b5 + Oxygen + 2 H+ <=> 5,7,24(28)-Ergostatrienol + 2 Ferricytochrome b5 + 2 H2O (R07505). Catalysed by Delta7-sterol 5-desaturase: 113867234.
* 24-Methylenecholesterol <=> 24-epi-Campesterol. 24-Methylenecholesterol + NADPH + H+ <=> 24-epi-Campesterol + NADP+ (R11096, EC 1.3.1.-). Catalysed by Delta24-sterol reductase: 113864900.
* 24-epi-Campesterol <=> Brassicasterol. 24-epi-Campesterol + NADPH + H+ + Oxygen <=> Brassicasterol + NADP+ + 2 H2O (R11097, EC 1.14.19.41). Catalysed by sterol 22-desaturase: 113852140.
* Carnosine <=> beta-Alanyl-N(pi)-methyl-L-histidine. S-Adenosyl-L-methionine + Carnosine <=> S-Adenosyl-L-homocysteine + beta-Alanyl-N(pi)-methyl-L-histidine (R02144, EC 2.1.1.22). Catalysed by carnosine N-methyltransferase: 113855709.
* Methylmalonate <=> (R)-Methylmalonyl-CoA. Methylmalonate + CoA + ATP <=> (R)-Methylmalonyl-CoA + AMP + Diphosphate (R03383, EC 6.2.1.-). Catalysed by malonyl-CoA/methylmalonyl-CoA synthetase: 113857036.
* Propanoyl-CoA <=> 2-Methylacetoacetyl-CoA. Propanoyl-CoA + Acetyl-CoA <=> CoA + 2-Methylacetoacetyl-CoA (R00927, EC 2.3.1.16). Catalysed by acetyl-CoA acyltransferase 1: 113849680, 113871050.
* Propanoyl-CoA <=> Enzyme N6-(S-propyldihydrolipoyl)lysine. Propanoyl-CoA + Enzyme N6-(dihydrolipoyl)lysine <=> CoA + Enzyme N6-(S-propyldihydrolipoyl)lysine (R10998, EC 2.3.1.168). Catalysed by 2-oxoisovalerate dehydrogenase E2 component (dihydrolipoyl transacylase): 113847331.
* L-Glutamate <=> L-Glutamine. L-Glutamine + H2O <=> L-Glutamate + Ammonia (R00256, EC 6.3.5.5). Catalysed by carbamoyl-phosphate synthase large subunit: 113853936; carbamoyl-phosphate synthase small subunit: 113869693.
* 2-Oxoglutaramate <=> 2-Oxoglutarate. 2-Oxoglutaramate + H2O <=> 2-Oxoglutarate + Ammonia (R00269, EC 3.5.1.3). Catalysed by omega-amidase: 113864971.
* 2-Oxoglutarate <=> L-Glutamate. 2 L-Glutamate + NAD+ <=> L-Glutamine + 2-Oxoglutarate + NADH + H+ (R00093, EC 1.4.1.14). Catalysed by glutamate synthase (NADH): 113850812.
* L-Glutamate <=> (S)-1-Pyrroline-5-carboxylate. (S)-1-Pyrroline-5-carboxylate + NAD+ + 2 H2O <=> L-Glutamate + NADH + H+ (R00707, EC 1.2.1.88). Catalysed by 1-pyrroline-5-carboxylate dehydrogenase: 113846979.
* 2-Oxoglutarate <=> L-Glutamate. L-Glutamate + NAD+ + H2O <=> 2-Oxoglutarate + Ammonia + NADH + H+ (R00243, EC 1.4.1.3). Catalysed by glutamate dehydrogenase (NAD(P)+): 113850001, 113860724, 113867415, 113868507.
* Glyoxylate <=> Glycolate. Glycolate + NADP+ <=> Glyoxylate + NADPH + H+ (R00465, EC 1.1.1.79). Catalysed by glyoxylate/hydroxypyruvate reductase: 113850505, 113851115, 113851116; glyoxylate/succinic semialdehyde reductase: 113849657, 113856640.
* (4R)-4-Hydroxy-2-oxoglutarate <=> L-erythro-4-Hydroxyglutamate. L-erythro-4-Hydroxyglutamate + 2-Oxoglutarate <=> (4R)-4-Hydroxy-2-oxoglutarate + L-Glutamate (R05052, EC 2.6.1.1). Catalysed by aspartate aminotransferase, chloroplastic: 113845856; aspartate aminotransferase, cytoplasmic: 113864525; aspartate aminotransferase, mitochondrial: 113850968, 113857951.
* L-erythro-4-Hydroxyglutamate <=> L-1-Pyrroline-3-hydroxy-5-carboxylate. L-1-Pyrroline-3-hydroxy-5-carboxylate + NAD+ + 2 H2O <=> L-erythro-4-Hydroxyglutamate + NADH + H+ (R04444, EC 1.2.1.88). Catalysed by 1-pyrroline-5-carboxylate dehydrogenase: 113846979.
* L-erythro-4-Hydroxyglutamate <=> L-1-Pyrroline-3-hydroxy-5-carboxylate. L-1-Pyrroline-3-hydroxy-5-carboxylate + NADP+ + 2 H2O <=> L-erythro-4-Hydroxyglutamate + NADPH + H+ (R04445, EC 1.2.1.88). Catalysed by 1-pyrroline-5-carboxylate dehydrogenase: 113846979.
* L-erythro-4-Hydroxyglutamate <=> L-4-Hydroxyglutamate semialdehyde. L-erythro-4-Hydroxyglutamate + NADH + H+ <=> L-4-Hydroxyglutamate semialdehyde + NAD+ + H2O (R05051, EC 1.2.1.88). Catalysed by 1-pyrroline-5-carboxylate dehydrogenase: 113846979.
* L-Serine + Glyoxylate <=> Glycine + Hydroxypyruvate. L-Serine + Pyruvate <=> Hydroxypyruvate + L-Alanine (R00585, EC 2.6.1.51). Catalysed by alanine-glyoxylate transaminase / serine-glyoxylate transaminase / serine-pyruvate transaminase: 113855732.
* Pyridoxine <=> Pyridoxine phosphate. ATP + Pyridoxine <=> ADP + Pyridoxine phosphate (R01909, EC 2.7.1.35). Catalysed by pyridoxine kinase: 113850189.
* Pyridoxine <=> Pyridoxine phosphate. Pyridoxine + Orthophosphate <=> Pyridoxine phosphate + H2O (R01911, EC 3.1.3.74). Catalysed by pyridoxal phosphate phosphatase PHOSPHO2: 113849202, 113850235, 113855007, 113855452, 113856002.
* Glycine <=> L-Threonine. L-Threonine <=> Glycine + Acetaldehyde (R00751, EC 4.1.2.48). Catalysed by threonine aldolase: 113861686, 113872051.
* Hydrogen cyanide + L-Cysteine <=> 3-Cyano-L-alanine. L-Cysteine + Hydrogen cyanide <=> Hydrogen sulfide + 3-Cyano-L-alanine (R03524, EC 4.4.1.9). Catalysed by L-3-cyanoalanine synthase/ cysteine synthase: 113860583.
* 3-Cyano-L-alanine <=> L-Aspartate. 3-Cyano-L-alanine + 2 H2O <=> L-Aspartate + Ammonia (R00486, EC 3.5.5.4). Catalysed by beta-cyano-L-alanine hydratase/nitrilase: 113858884.
* Acetate <=> Acetyl adenylate. ATP + Acetate <=> Diphosphate + Acetyl adenylate (R00316, EC 6.2.1.1). Catalysed by acetyl-CoA synthetase: 113860838; acetate/butyrate---CoA ligase: 113846022, 113865999.
* Acetyl adenylate <=> Acetyl-CoA. Acetyl adenylate + CoA <=> AMP + Acetyl-CoA (R00236, EC 6.2.1.1). Catalysed by acetyl-CoA synthetase: 113860838; acetate/butyrate---CoA ligase: 113846022, 113865999.
* Acetaldehyde <=> Acetate. Acetaldehyde + NAD+ + H2O <=> Acetate + NADH + H+ (R00710, EC 1.2.1.3). Catalysed by aldehyde dehydrogenase (NAD+): 113846165, 113849627, 113852533, 113853137, 113854044, 113857715, 113858445, 113865157, 113868887; aldehyde dehydrogenase family 7 member A1: 113866383.
* (R)-Lactate <=> Methylglyoxal. (R)-Lactate <=> Methylglyoxal + H2O (R09796, EC 4.2.1.130). Catalysed by D-lactate dehydratase: 113848036, 113849147.
* Pyruvate <=> (R)-Lactate. (R)-Lactate + 2 Ferricytochrome c <=> Pyruvate + 2 Ferrocytochrome c + 2 H+ (R00197, EC 1.1.2.4). Catalysed by D-lactate dehydrogenase (cytochrome): 113861095.
* Acetyl phosphate <=> Acetate. Acetyl phosphate + H2O <=> Acetate + Orthophosphate (R00317, EC 3.6.1.7). Catalysed by acylphosphatase: 113873148.
* Pyruvate <=> Acetyl-CoA. Pyruvate + CoA + NAD+ <=> Acetyl-CoA + CO2 + NADH + H+ (R00209, EC 1.2.1.104). Catalysed by pyruvate dehydrogenase E1 component subunit alpha: 113849317, 113857908, 113860732, 113868601; pyruvate dehydrogenase E1 component subunit beta: 113854439, 113861447, 113874253; dihydrolipoyl dehydrogenase: 113847044, 113847447, 113852947; pyruvate dehydrogenase E2 component (dihydrolipoyllysine-residue acetyltransferase): 113849572, 113869051, 113871205, 113872426, 113872537.
* Pyruvate <=> (S)-Lactate. (S)-Lactate + NAD+ <=> Pyruvate + NADH + H+ (R00703, EC 1.1.1.27). Catalysed by L-lactate dehydrogenase: 113849921, 113869903.
* Pyruvate <=> L-Cysteine. L-Cysteine + H2O <=> Hydrogen sulfide + Pyruvate + Ammonia (R00782, EC 4.4.1.13, 4.4.1.28). Catalysed by cysteine-S-conjugate beta-lyase: 113861844; L-cysteine desulfhydrase: 113862943, 113872820.
* L-Cystine <=> Thiocysteine. L-Cystine + H2O <=> Pyruvate + Ammonia + Thiocysteine (R02408, EC 4.4.1.13). Catalysed by cysteine-S-conjugate beta-lyase: 113861844.
* L-Cysteate <=> 3-Sulfopyruvate. L-Cysteate + 2-Oxoglutarate <=> 3-Sulfopyruvate + L-Glutamate (R02433, EC 2.6.1.1). Catalysed by aspartate aminotransferase, chloroplastic: 113845856; aspartate aminotransferase, cytoplasmic: 113864525; aspartate aminotransferase, mitochondrial: 113850968, 113857951.
* Pyruvate <=> Mercaptopyruvate. Mercaptopyruvate + Thioredoxin <=> Hydrogen sulfide + Pyruvate + Thioredoxin disulfide (R03105, EC 2.8.1.2). Catalysed by thiosulfate/3-mercaptopyruvate sulfurtransferase: 113855253.
* D-Cysteine <=> Pyruvate. D-Cysteine + H2O <=> Hydrogen sulfide + Ammonia + Pyruvate (R01874, EC 4.4.1.15). Catalysed by D-cysteine desulfhydrase: 113850487, 113854827.
* 3-Sulfinylpyruvate <=> 3-Sulfino-L-alanine. 3-Sulfino-L-alanine + 2-Oxoglutarate <=> 3-Sulfinylpyruvate + L-Glutamate (R02619, EC 2.6.1.1). Catalysed by aspartate aminotransferase, chloroplastic: 113845856; aspartate aminotransferase, cytoplasmic: 113864525; aspartate aminotransferase, mitochondrial: 113850968, 113857951.
* L-Cysteine + [Enzyme]-cysteine <=> [Enzyme]-S-sulfanylcysteine. [Enzyme]-cysteine + L-Cysteine <=> [Enzyme]-S-sulfanylcysteine + L-Alanine (R07460, EC 2.8.1.7). Catalysed by cysteine desulfurase: 113868636.
* 3-Sulfino-L-alanine <=> Hypotaurine. 3-Sulfino-L-alanine <=> Hypotaurine + CO2 (R02466, EC 4.1.1.15). Catalysed by glutamate decarboxylase: 113848487, 113849076, 113852073, 113854213, 113866995, 113868135.
* Taurine <=> L-Cysteate. L-Cysteate <=> Taurine + CO2 (R01682, EC 4.1.1.15). Catalysed by glutamate decarboxylase: 113848487, 113849076, 113852073, 113854213, 113866995, 113868135.
* Hypotaurine <=> Taurine. Hypotaurine + NADPH + H+ + Oxygen <=> Taurine + NADP+ + H2O (R12959, EC 1.8.1.-). Catalysed by dimethylaniline monooxygenase (N-oxide forming) / hypotaurine monooxygenase: 113852338, 113852364, 113852795, 113874720.
* Mercaptopyruvate <=> L-Cysteine. L-Cysteine + 2-Oxoglutarate <=> Mercaptopyruvate + Glutamate (R00896, EC 2.6.1.1). Catalysed by aspartate aminotransferase, chloroplastic: 113845856; aspartate aminotransferase, cytoplasmic: 113864525; aspartate aminotransferase, mitochondrial: 113850968, 113857951.
